1947718.0 (lanl/friendlyNets): Ubiquinone and other terpenoid-quinone biosynthesis
Organism: Treponema sp. UBA3862
12 reactions and 5 genes.
The model file names no subsystems; reactions are grouped by the subsystem or pathway that their identifiers have in BiGG, VMH, KEGG or MetaCyc, so a group may be only a fragment of its pathway.

1. L-Tyrosine:2-oxoglutarate aminotransferase, EC 2.6.1.1, 2.6.1.5, 2.6.1.57
   2-Oxoglutarate + L-Tyrosine ⇌ L-Glutamate + p-hydroxyphenylpyruvate  (cytosol)
   Genes: MCR5172142.1 or MCR5171713.1 or MCR5171713.1 or MCR5172984.1 or MCR5171713.1 or MCR5171602.1 or MCR5172781.1

2. chorismate pyruvate-lyase (4-hydroxybenzoate-forming), EC 4.1.3.40
   Chorismate → 4-Hydroxybenzoate + Pyruvate  (cytosol)

3. all-trans-octaprenyl-diphosphate:4-hydroxybenzoate 3-octaprenyltransferase, EC 2.5.1.-, 2.5.1.39
   4-Hydroxybenzoate + Farnesylfarnesylgeraniol → 3-Octaprenyl-4-hydroxybenzoate + PPi + H+  (cytosol)

4. Chorismate hydroxymutase, EC 5.4.4.2, 5.4.99.6
   Chorismate → Isochorismate  (cytosol)

5. 2-succinyl-5-enolpyruvyl-6-hydroxy-3-cyclohexene-1-carboxylate synthase, EC 2.2.1.9
   Isochorismate + 2-Oxoglutarate + H+ → CO2 + 2-Succinyl-5-enolpyruvyl-6-hydroxy-3-cyclohexene-1-carboxylate  (cytosol)

6. 2-succinyl-6-hydroxy-2,4-cyclohexadiene-1-carboxylate synthase, EC 4.2.99.20
   2-Succinyl-5-enolpyruvyl-6-hydroxy-3-cyclohexene-1-carboxylate → SHCHC + Pyruvate  (cytosol)

7. (1R,6R)-6-hydroxy-2-succinylcyclohexa-2,4-diene-1-carboxylate hydrolyase (2-succinylbenzoate-forming), EC 4.2.1.113
   SHCHC → H2O + Succinylbenzoate  (cytosol)

8. O-Succinylbenzoate:CoA ligase (AMP-forming), EC 6.2.1.26
   Succinylbenzoate + ATP + CoA → PPi + AMP + H+ + Succinylbenzoyl-CoA  (cytosol)

9. rxn03396, EC 1.14.13.-
   2-Octaprenyl-6-methoxyphenol + NADPH + O2 → H2O + NADP + H+ + 2-Octaprenyl-6-methoxy-1,4-benzoquinone  (cytosol)

10. rxn03397_c0, EC 2.1.1.201
   2-Octaprenyl-6-methoxy-1,4-benzoquinone + S-Adenosyl-L-methionine → 2-Octaprenyl-3-methyl-6-methoxy-1,4-benzoquinone + S-Adenosyl-homocysteine + H+  (cytosol)

11. 2-Octaprenyl-3-methyl-6-methoxy-1,4-benzoquinone ,NADPH2:oxygen oxidoreductase, EC 1.14.13.-
   O2 + NADPH + H+ + 2-Octaprenyl-3-methyl-6-methoxy-1,4-benzoquinone → H2O + NADP + 2-Octaprenyl-3-methyl-5-hydroxy-6-methoxy-1,4-benzoquinone  (cytosol)

12. 3-demethylubiquinone-9 3-o-methyltransferase, EC 2.1.1.64
   2-Octaprenyl-3-methyl-5-hydroxy-6-methoxy-1,4-benzoquinone + S-Adenosyl-L-methionine → S-Adenosyl-homocysteine + H+ + Ubiquinone-8  (cytosol)

Genes: MCR5172142.1, MCR5171713.1, MCR5172984.1, MCR5171602.1, MCR5172781.1